Nucleotide metabolism - Prevotella dentalis
KEGG pathway pdt01232
Organism: Prevotella dentalis (Prokaryotes > Bacteria > Bacteroidota > Prevotella)
The steps and any description are KEGG's general ones. This genome's genes are matched to them by orthology.
Class: Pathway map

Guanine ribonucleotide biosynthesis, IMP => GDP,GTP (module M00050, partly present):
1) IMP => Xanthosine 5'-phosphate. IMP + NAD+ + H2O <=> Xanthosine 5'-phosphate + NADH + H+ (R01130, EC 1.1.1.205). Catalysed by IMP dehydrogenase: Prede_1076.
2) Xanthosine 5'-phosphate => GMP. ATP + Xanthosine 5'-phosphate + Ammonia <=> AMP + Diphosphate + GMP (R01230, EC 6.3.5.2). Catalysed by GMP synthase (glutamine-hydrolysing): Prede_2340. Alternatively: ATP + Xanthosine 5'-phosphate + L-Glutamine + H2O <=> AMP + Diphosphate + GMP + L-Glutamate (R01231, EC 6.3.5.2). Catalysed by GMP synthase (glutamine-hydrolysing): Prede_2340.
3) GMP <=> GDP. ATP + GMP <=> ADP + GDP (R00332, EC 2.7.4.8). Catalysed by guanylate kinase: Prede_1176.
4) GDP <=> GTP. Reaction R00330. No gene is listed for this step.

Adenine ribonucleotide degradation, AMP => Urate (module M00958, partly present):
1) AMP => IMP. Reaction R00181. No gene is listed for this step.
2) IMP => Inosine. IMP + H2O <=> Inosine + Orthophosphate (R01126, EC 3.1.3.5). Catalysed by 5'-nucleotidase: Prede_0289; 5'/3'-nucleotidase: Prede_0894.
3) From the substrate of step 1: AMP => Adenosine. AMP + H2O <=> Adenosine + Orthophosphate (R00183, EC 3.1.3.5). Catalysed by 5'-nucleotidase: Prede_0289; 5'/3'-nucleotidase: Prede_0894.
4) Adenosine => Inosine. Adenosine + H2O <=> Inosine + Ammonia (R01560, EC 3.5.4.4). Catalysed by purine-nucleoside/S-methyl-5'-thioadenosine phosphorylase / adenosine deaminase: Prede_0282.
5) Inosine <=> Hypoxanthine. Inosine + Orthophosphate <=> Hypoxanthine + alpha-D-Ribose 1-phosphate (R01863, EC 2.4.2.1). Catalysed by purine-nucleoside phosphorylase: Prede_1993; purine-nucleoside/S-methyl-5'-thioadenosine phosphorylase / adenosine deaminase: Prede_0282.
6) Hypoxanthine => Xanthine. Reaction R01768 or R01769. No gene is listed for this step.
7) Xanthine => Urate. Reaction R02103 or R02107. No gene is listed for this step.

Adenine ribonucleotide biosynthesis, IMP => ADP,ATP (module M00049, partly present):
1) IMP => N6-(1,2-Dicarboxyethyl)-AMP. GTP + IMP + L-Aspartate <=> GDP + Orthophosphate + N6-(1,2-Dicarboxyethyl)-AMP (R01135, EC 6.3.4.4). Catalysed by adenylosuccinate synthase: Prede_0561.
2) N6-(1,2-Dicarboxyethyl)-AMP => AMP. N6-(1,2-Dicarboxyethyl)-AMP <=> Fumarate + AMP (R01083, EC 4.3.2.2). Catalysed by adenylosuccinate lyase: Prede_1066.
3) AMP <=> ADP. ATP + AMP <=> 2 ADP (R00127, EC 2.7.4.3). Catalysed by adenylate kinase: Prede_0280.
4) ADP <=> ATP. Reaction R00331. No gene is listed for this step.

Pyrimidine ribonucleotide biosynthesis, UMP => UDP/UTP,CDP/CTP (module M00052, partly present):
1) UMP <=> UDP. ATP + UMP <=> ADP + UDP (R00158, EC 2.7.4.22). Catalysed by uridylate kinase: Prede_1629.
2) UDP <=> UTP. Reaction R00156. No gene is listed for this step.
3) UTP => CTP. ATP + UTP + Ammonia <=> ADP + Orthophosphate + CTP (R00571, EC 6.3.4.2). Catalysed by CTP synthase: Prede_0502. Alternatively: ATP + UTP + L-Glutamine + H2O <=> ADP + Orthophosphate + CTP + L-Glutamate (R00573, EC 6.3.4.2). Catalysed by CTP synthase: Prede_0502.
4) CTP <=> CDP. Reaction R00570. No gene is listed for this step.

Guanine ribonucleotide degradation, GMP => Urate (module M00959, partly present):
1) GMP => Guanosine. GMP + H2O <=> Guanosine + Orthophosphate (R01227, EC 3.1.3.5). Catalysed by 5'-nucleotidase: Prede_0289; 5'/3'-nucleotidase: Prede_0894.
2) Guanosine <=> Guanine. Guanosine + Orthophosphate <=> Guanine + alpha-D-Ribose 1-phosphate (R02147, EC 2.4.2.1). Catalysed by purine-nucleoside phosphorylase: Prede_1993; purine-nucleoside/S-methyl-5'-thioadenosine phosphorylase / adenosine deaminase: Prede_0282.
3) Guanine => Xanthine. Guanine + H2O <=> Xanthine + Ammonia (R01676, EC 3.5.4.3). Catalysed by guanine deaminase: Prede_1197.
4) Xanthine => Urate. Reaction R02103 or R02107. No gene is listed for this step.

Further reactions:
  ADP => dADP. dADP + Thioredoxin disulfide + H2O <=> Thioredoxin + ADP (R02017, EC 1.17.4.1). Catalysed by ribonucleoside-diphosphate reductase alpha chain: Prede_2712.
  GDP => dGDP. dGDP + Thioredoxin disulfide + H2O <=> GDP + Thioredoxin (R02019, EC 1.17.4.1). Catalysed by ribonucleoside-diphosphate reductase alpha chain: Prede_2712.
  CDP => dCDP. dCDP + Thioredoxin disulfide + H2O <=> Thioredoxin + CDP (R02024, EC 1.17.4.1). Catalysed by ribonucleoside-diphosphate reductase alpha chain: Prede_2712.
  UDP <=> dUDP. dUDP + Thioredoxin disulfide + H2O <=> Thioredoxin + UDP (R02018, EC 1.17.4.1). Catalysed by ribonucleoside-diphosphate reductase alpha chain: Prede_2712.
  dUTP => dUMP. dUTP + H2O <=> dUMP + Diphosphate (R02100, EC 3.6.1.23). Catalysed by dUTP diphosphatase: Prede_0111.
  dUMP => dTMP. 5,10-Methylenetetrahydrofolate + dUMP + NADPH + H+ <=> Tetrahydrofolate + dTMP + NADP+ (R06613, EC 2.1.1.148). Catalysed by thymidylate synthase (FAD): Prede_1189.
  Adenine <=> AMP. AMP + Diphosphate <=> Adenine + 5-Phospho-alpha-D-ribose 1-diphosphate (R00190, EC 2.4.2.7). Catalysed by adenine phosphoribosyltransferase: Prede_1461.
  Hypoxanthine => IMP. IMP + Diphosphate <=> Hypoxanthine + 5-Phospho-alpha-D-ribose 1-diphosphate (R01132, EC 2.4.2.8). Catalysed by hypoxanthine phosphoribosyltransferase: Prede_0279.
  dGTP => Deoxyguanosine. dGTP + H2O <=> Deoxyguanosine + Triphosphate (R01856, EC 3.1.5.1). Catalysed by dGTPase: Prede_0110.
  dGMP => Deoxyguanosine. dGMP + H2O <=> Deoxyguanosine + Orthophosphate (R01968, EC 3.1.3.5). Catalysed by 5'-nucleotidase: Prede_0289; 5'/3'-nucleotidase: Prede_0894.
  Deoxyguanosine <=> Guanine. Deoxyguanosine + Orthophosphate <=> Guanine + 2-Deoxy-D-ribose 1-phosphate (R01969, EC 2.4.2.1). Catalysed by purine-nucleoside phosphorylase: Prede_1993.
  Guanine => GMP. GMP + Diphosphate <=> Guanine + 5-Phospho-alpha-D-ribose 1-diphosphate (R01229, EC 2.4.2.22, 2.4.2.8). Catalysed by hypoxanthine phosphoribosyltransferase: Prede_0279; xanthine phosphoribosyltransferase: Prede_1667.
  dGMP <=> dGDP. ATP + dGMP <=> ADP + dGDP (R02090, EC 2.7.4.8). Catalysed by guanylate kinase: Prede_1176.
  Uracil => UMP. UMP + Diphosphate <=> Uracil + 5-Phospho-alpha-D-ribose 1-diphosphate (R00966, EC 2.4.2.9). Catalysed by uracil phosphoribosyltransferase: Prede_1280.
  UMP => Uridine. UMP + H2O <=> Uridine + Orthophosphate (R00963, EC 3.1.3.5). Catalysed by 5'-nucleotidase: Prede_0289; 5'/3'-nucleotidase: Prede_0894.
  Uridine => UMP. ATP + Uridine <=> ADP + UMP (R00964, EC 2.7.1.48). Catalysed by uridine kinase: Prede_0338, Prede_1277.
  Uridine => UMP. GTP + Uridine <=> GDP + UMP (R00968, EC 2.7.1.48). Catalysed by uridine kinase: Prede_0338, Prede_1277.
  Uridine <=> Uracil. Uridine + Orthophosphate <=> Uracil + alpha-D-Ribose 1-phosphate (R01876, EC 2.4.2.3). Catalysed by uridine phosphorylase: Prede_1642.
  CMP => Cytidine. CMP + H2O <=> Cytidine + Orthophosphate (R00511, EC 3.1.3.5). Catalysed by 5'-nucleotidase: Prede_0289; 5'/3'-nucleotidase: Prede_0894.
  Cytidine => CMP. ATP + Cytidine <=> ADP + CMP (R00513, EC 2.7.1.48). Catalysed by uridine kinase: Prede_0338, Prede_1277.
  CMP <=> CDP. ATP + CMP <=> ADP + CDP (R00512, EC 2.7.4.25). Catalysed by CMP/dCMP kinase: Prede_1549.
  Cytidine => CMP. GTP + Cytidine <=> GDP + CMP (R00517, EC 2.7.1.48). Catalysed by uridine kinase: Prede_0338, Prede_1277.
  Cytidine => Uridine. Cytidine + H2O <=> Uridine + Ammonia (R01878, EC 3.5.4.5). Catalysed by cytidine deaminase: Prede_0644.
  dCMP => dUMP. dCMP + H2O <=> dUMP + Ammonia (R01663, EC 3.5.4.12). Catalysed by dCMP deaminase: Prede_2337.
  dUMP => Deoxyuridine. dUMP + H2O <=> Deoxyuridine + Orthophosphate (R02102, EC 3.1.3.5). Catalysed by 5'-nucleotidase: Prede_0289; 5'/3'-nucleotidase: Prede_0894.
  Deoxyuridine => dUMP. ATP + Deoxyuridine <=> ADP + dUMP (R02099, EC 2.7.1.21). Catalysed by thymidine kinase: Prede_1623.
  dCMP => Deoxycytidine. dCMP + H2O <=> Deoxycytidine + Orthophosphate (R01664, EC 3.1.3.5). Catalysed by 5'-nucleotidase: Prede_0289; 5'/3'-nucleotidase: Prede_0894.
  Deoxycytidine => dCMP. ATP + Deoxycytidine <=> ADP + dCMP (R01666, EC 2.7.1.74). Catalysed by deoxyadenosine/deoxycytidine kinase: Prede_0697, Prede_0698.
  dCMP <=> dCDP. ATP + dCMP <=> ADP + dCDP (R01665, EC 2.7.4.25). Catalysed by CMP/dCMP kinase: Prede_1549.
  Deoxycytidine => Deoxyuridine. Deoxycytidine + H2O <=> Deoxyuridine + Ammonia (R02485, EC 3.5.4.5). Catalysed by cytidine deaminase: Prede_0644.
  dTMP => Thymidine. dTMP + H2O <=> Thymidine + Orthophosphate (R01569, EC 3.1.3.5). Catalysed by 5'-nucleotidase: Prede_0289; 5'/3'-nucleotidase: Prede_0894.
  Thymidine => dTMP. ATP + Thymidine <=> ADP + dTMP (R01567, EC 2.7.1.21). Catalysed by thymidine kinase: Prede_1623.
  dTTP => dTMP. dTTP + H2O <=> dTMP + Diphosphate (R11323, EC 3.6.1.-). Catalysed by nucleoside triphosphate pyrophosphatase: Prede_0508.
  Adenosine <=> Adenine. Adenosine + Orthophosphate <=> Adenine + alpha-D-Ribose 1-phosphate (R01561, EC 2.4.2.1). Catalysed by purine-nucleoside phosphorylase: Prede_1993; purine-nucleoside/S-methyl-5'-thioadenosine phosphorylase / adenosine deaminase: Prede_0282.
  Xanthine => Xanthosine 5'-phosphate. Xanthosine 5'-phosphate + Diphosphate <=> Xanthine + 5-Phospho-alpha-D-ribose 1-diphosphate (R02142, EC 2.4.2.22, 2.4.2.8). Catalysed by hypoxanthine phosphoribosyltransferase: Prede_0279; xanthine phosphoribosyltransferase: Prede_1667.
  Xanthosine 5'-phosphate => Xanthosine. Xanthosine 5'-phosphate + H2O <=> Xanthosine + Orthophosphate (R02719, EC 3.1.3.5). Catalysed by 5'-nucleotidase: Prede_0289; 5'/3'-nucleotidase: Prede_0894.
  Xanthosine <=> Xanthine. Xanthosine + Orthophosphate <=> Xanthine + alpha-D-Ribose 1-phosphate (R02297, EC 2.4.2.1). Catalysed by purine-nucleoside phosphorylase: Prede_1993.
  ATP => dATP. ATP + Formate <=> dATP + CO2 + H2O (R11634, EC 1.1.98.6). Catalysed by ribonucleoside-triphosphate reductase (formate): Prede_2106.
  GTP => dGTP. GTP + Formate <=> dGTP + CO2 + H2O (R11633, EC 1.1.98.6). Catalysed by ribonucleoside-triphosphate reductase (formate): Prede_2106.
  UTP => UMP. UTP + H2O <=> UMP + Diphosphate (R00662, EC 3.6.1.-). Catalysed by nucleoside triphosphate pyrophosphatase: Prede_0508.
  UTP => dUTP. UTP + Formate <=> dUTP + CO2 + H2O (R11635, EC 1.1.98.6). Catalysed by ribonucleoside-triphosphate reductase (formate): Prede_2106.
  CTP => CMP. CTP + H2O <=> CMP + Diphosphate (R00515, EC 3.6.1.-). Catalysed by nucleoside triphosphate pyrophosphatase: Prede_0508.
  CTP => dCTP. CTP + Formate <=> dCTP + CO2 + H2O (R11636, EC 1.1.98.6). Catalysed by ribonucleoside-triphosphate reductase (formate): Prede_2106.
  XTP => Xanthosine 5'-phosphate. XTP + H2O <=> Xanthosine 5'-phosphate + Diphosphate (R02720, EC 3.6.1.66). Catalysed by XTP/dITP diphosphohydrolase: Prede_1368.
  dITP => 2'-Deoxyinosine 5'-phosphate. dITP + H2O <=> 2'-Deoxyinosine 5'-phosphate + Diphosphate (R03531, EC 3.6.1.66). Catalysed by XTP/dITP diphosphohydrolase: Prede_1368.
  2'-Deoxyinosine 5'-phosphate => Deoxyinosine. 2'-Deoxyinosine 5'-phosphate + H2O <=> Deoxyinosine + Orthophosphate (R12958, EC 3.1.3.5). Catalysed by 5'-nucleotidase: Prede_0289; 5'/3'-nucleotidase: Prede_0894.
  Deoxyinosine <=> Hypoxanthine. Deoxyinosine + Orthophosphate <=> Hypoxanthine + 2-Deoxy-D-ribose 1-phosphate (R02748, EC 2.4.2.1). Catalysed by purine-nucleoside phosphorylase: Prede_1993.
  dAMP <=> dADP. ATP + dAMP <=> ADP + dADP (R01547, EC 2.7.4.3). Catalysed by adenylate kinase: Prede_0280.
  dAMP => Deoxyadenosine. dAMP + H2O <=> Deoxyadenosine + Orthophosphate (R02088, EC 3.1.3.5). Catalysed by 5'-nucleotidase: Prede_0289; 5'/3'-nucleotidase: Prede_0894.
  Deoxyadenosine => dAMP. ATP + Deoxyadenosine <=> ADP + dAMP (R02089, EC 2.7.1.76). Catalysed by deoxyadenosine/deoxycytidine kinase: Prede_0697, Prede_0698.
  Deoxyadenosine <=> Adenine. Deoxyadenosine + Orthophosphate <=> Adenine + 2-Deoxy-D-ribose 1-phosphate (R02557, EC 2.4.2.1). Catalysed by purine-nucleoside phosphorylase: Prede_1993.
